# Two-component system - Rhodococcus erythropolis BG43
KEGG pathway reb02020
Organism: Rhodococcus erythropolis BG43 (Prokaryotes > Bacteria > Actinomycetota > Rhodococcus)
Genes are placed on KEGG's reference pathway by orthology. The organism may not use every step.
Only part of this genome's gene assignments is listed here.
Class: Environmental Information Processing > Signal transduction

Two-component signal transduction systems enable bacteria to sense, respond, and adapt to changes in their environment or in their intracellular state. Each two-component system consists of a sensor protein-histidine kinase (HK) and a response regulator (RR). In the prototypical two-component pathway, the sensor HK phosphorylates its own conserved His residue in response to a signal(s) in the environment. Subsequently, the phosphoryl group of HK is transferred onto a specific Asp residue on the RR. The activated RR can then effect changes in cellular physiology, often by regulating gene expression. Two-component pathways thus often enable cells to sense and respond to stimuli by inducing changes in transcription.

[Interactions and regulation (reference wiring, genes placed by orthology)]
- Orthophosphate is linked to XU06_07980 [senX3] (relation type not given).
- Potassium cation activates XU06_17375 [kdpD].
- CO is linked to XU06_21145 [devS] (relation type not given).
- Nitric oxide is linked to XU06_21145 [devS] (relation type not given).
- Oxygen is linked to XU06_02355 [prrB]/XU06_21740 [prrB] (relation type not given).

[Genes]
- XU06_19450: malate dehydrogenase [K00027; EC 1.1.1.38]
- XU06_23245: cytochrome BD ubiquinol oxidase subunit I [K00425; EC 7.1.1.7]
- XU06_23240: cytochrome C oxidase assembly protein [K00426; EC 7.1.1.7]
- XU06_01050: acetyl-CoA acetyltransferase [K00626; EC 2.3.1.9]
- XU06_02065: acetyl-CoA acetyltransferase [K00626; EC 2.3.1.9]
- XU06_02165: acetyl-CoA acetyltransferase [K00626; EC 2.3.1.9]
- XU06_04200: acetyl-CoA acetyltransferase [K00626; EC 2.3.1.9]
- XU06_04365: acetyl-CoA acetyltransferase [K00626; EC 2.3.1.9]
- XU06_04390: acetyl-CoA acetyltransferase [K00626; EC 2.3.1.9]
- XU06_05325: acetyl-CoA acetyltransferase [K00626; EC 2.3.1.9]
- XU06_05760: acetyl-CoA acetyltransferase [K00626; EC 2.3.1.9]
- XU06_18240: acetyl-CoA acetyltransferase [K00626; EC 2.3.1.9]
- XU06_20135: acetyl-CoA acetyltransferase [K00626; EC 2.3.1.9]
- XU06_20555: acetyl-CoA acetyltransferase [K00626; EC 2.3.1.9]
- XU06_21305: acetyl-CoA acetyltransferase [K00626; EC 2.3.1.9]
- XU06_21310: acetyl-CoA acetyltransferase [K00626; EC 2.3.1.9]
- XU06_24605: acetyl-CoA acetyltransferase [K00626; EC 2.3.1.9]
- XU06_24945: acetyl-CoA acetyltransferase [K00626; EC 2.3.1.9]
- XU06_25060: acetyl-CoA acetyltransferase [K00626; EC 2.3.1.9]
- XU06_25480: acetyl-CoA acetyltransferase [K00626; EC 2.3.1.9]
- XU06_26395: acetyl-CoA acetyltransferase [K00626; EC 2.3.1.9]
- XU06_11665: protein-PII uridylyltransferase [K00990; EC 2.7.7.59]
- XU06_09730: alkaline phosphatase [K01077; EC 3.1.3.1]
- XU06_24355: alkaline phosphatase [K01113; EC 3.1.3.1]
- XU06_13280: glutaminase [K01425; EC 3.5.1.2]
- XU06_17385: potassium transporter KtrB [K01547; EC 7.2.2.6]
- XU06_09040: citrate lyase subunit beta [K01644; EC 4.1.3.34]
- XU06_11865: citrate lyase subunit beta [K01644; EC 4.1.3.34]
- XU06_19535: citrate (pro-3S)-lyase [K01644; EC 4.1.3.34]
- XU06_24965: citrate lyase [K01644; EC 4.1.3.34]
- XU06_16840: glutamine synthetase [K01915; EC 6.3.1.2]
- XU06_16970: glutamine synthetase [K01915; EC 6.3.1.2]
- XU06_17980: glutamine synthetase [K01915; EC 6.3.1.2]
- XU06_24645: glutamine synthetase [K01915; EC 6.3.1.2]
- XU06_29090: glutamate--ammonia ligase [K01915; EC 6.3.1.2]
- XU06_23175: phosphate-binding protein [K02040]
- XU06_14180: membrane protein [K02259; EC 1.17.99.9]
- XU06_02630: ATPase [K02283; EC 7.4.2.8]
- XU06_30500: hypothetical protein [K02283; EC 7.4.2.8]
- XU06_19570: serine protease [K04771; EC 3.4.21.107]
- XU06_12375: hydrogenase [K06281; EC 1.12.99.6]
- XU06_12370: hydrogenase expression protein HypE [K06282; EC 1.12.99.6]
- XU06_10320: 5-hydroxyisourate hydrolase [K07127; EC 3.5.2.17]
- XU06_09565: peptidase M15 [K07260; EC 3.4.17.14]
- XU06_17375: histidine kinase [K07646; EC 2.7.13.3]
- XU06_14715: histidine kinase [K07653; EC 2.7.13.3]
- XU06_20805: histidine kinase [K07653; EC 2.7.13.3]
- XU06_09550: histidine kinase [K07654; EC 2.7.13.3]
- XU06_10590: histidine kinase [K07654; EC 2.7.13.3]
- XU06_02355: histidine kinase [K07655; EC 2.7.13.3]
- XU06_21740: ATPase [K07655; EC 2.7.13.3]
- XU06_21145: histidine kinase [K07682; EC 2.7.13.3]
- XU06_07980: histidine kinase [K07768; EC 2.7.13.3]
- XU06_22365: histidine kinase [K07778; EC 2.7.13.3]
- XU06_10245: C4-dicarboxylate ABC transporter [K07792]
- XU06_04920: C4-dicarboxylate transporter [K11103]
- XU06_28970: ABC transporter [K11603; EC 7.2.2.5]
- XU06_14460: membrane protein [K14205; EC 2.3.2.3]
- XU06_15100: membrane protein [K14205; EC 2.3.2.3]
- XU06_06500: protein tyrosine phosphatase [K25307; EC 3.1.3.48]
- XU06_17040: protein tyrosine phosphatase [K25307; EC 3.1.3.48]
